One subsystem of SRR9275152.asm1 (Gibbons-Lab/2021_microbiome_course_data), a genome-scale metabolic model of an organism or community that the file does not name: 28 reactions and 32 genes.
The model file names no subsystems; reactions are grouped by the subsystem or pathway that their identifiers have in BiGG, VMH, KEGG or MetaCyc, so a group may be only a fragment of its pathway.

1. Adenylosuccinate synthase, EC 6.3.4.4
   L-Aspartate + GTP + IMP → N6-(1,2-Dicarboxyethyl)-AMP + GDP + 2 H+ + Phosphate  (cytosol)
   Genes: k141_70_15

2. Adenylsuccinate lyase, EC 4.3.2.2
   N6-(1,2-Dicarboxyethyl)-AMP ⇌ AMP + Fumarate  (cytosol)
   Genes: k141_125_68

3. Adenylosuccinate lyase, EC 4.3.2.2
   (S)-2-[5-Amino-1-(5-phospho-D-ribosyl)imidazole-4-carboxamido]succinate ⇌ 5-Amino-1-(5-Phospho-D-ribosyl)imidazole-4-carboxamide + Fumarate  (cytosol)
   Genes: k141_125_68

4. Phosphoribosylaminoimidazolecarboxamide formyltransferase, EC 2.1.2.3
   10-Formyltetrahydrofolate + 5-Amino-1-(5-Phospho-D-ribosyl)imidazole-4-carboxamide ⇌ 5-Formamido-1-(5-phospho-D-ribosyl)imidazole-4-carboxamide + 5,6,7,8-Tetrahydrofolate  (cytosol)
   Genes: k141_101_11 or k141_125_1

5. IMP cyclohydrolase, EC 2.1.2.3, 3.5.4.10
   H2O + IMP ⇌ 5-Formamido-1-(5-phospho-D-ribosyl)imidazole-4-carboxamide  (cytosol)
   Genes: k141_101_11 or k141_125_1

6. Phosphoribosylglycinamide formyltransferase, EC 2.1.2.2
   10-Formyltetrahydrofolate + N1-(5-Phospho-D-ribosyl)glycinamide ⇌ N2-Formyl-N1-(5-phospho-D-ribosyl)glycinamide + H+ + 5,6,7,8-Tetrahydrofolate  (cytosol)
   Genes: k141_111_36 or k141_111_82 or k141_5_6 or k141_69_42

7. Phosphoribosylformylglycinamidine synthase, EC 6.3.5.3
   ATP + N2-Formyl-N1-(5-phospho-D-ribosyl)glycinamide + L-Glutamine + H2O → ADP + 2-(Formamido)-N1-(5-phospho-D-ribosyl)acetamidine + L-Glutamate + 2 H+ + Phosphate  (cytosol)
   Genes: k141_75_27

8. Phosphoribosylaminoimidazole synthase, EC 6.3.3.1
   ATP + 2-(Formamido)-N1-(5-phospho-D-ribosyl)acetamidine → ADP + 5-amino-1-(5-phospho-D-ribosyl)imidazole + H+ + Phosphate  (cytosol)
   Genes: k141_111_36

9. Phosphoribosylaminoimidazole carboxylase, EC 6.3.4.18
   5-amino-1-(5-phospho-D-ribosyl)imidazole + ATP + Bicarbonate → 5-phosphoribosyl-5-carboxyaminoimidazole + ADP + H+ + Phosphate  (cytosol)
   Genes: k141_2_11 or k141_69_42

10. Phosphoribosylaminoimidazole carboxylase (mutase rxn), EC 5.4.99.18
   5-amino-1-(5-phospho-D-ribosyl)imidazole-4-carboxylate ⇌ 5-phosphoribosyl-5-carboxyaminoimidazole  (cytosol)
   Genes: k141_2_11

11. Fumarate dependent DHORD, EC 1.3.98.1
   (S)-Dihydroorotate + Fumarate → Orotate + Succinate  (cytosol)
   Genes: k141_49_4 or k141_5_25

12. Orotate phosphoribosyltransferase, EC 2.4.2.10
   Orotidine 5'-phosphate + Diphosphate ⇌ Orotate + 5-Phospho-alpha-D-ribose 1-diphosphate  (cytosol)
   Genes: k141_56_5

13. Glutamine phosphoribosyldiphosphate amidotransferase, EC 2.4.2.14
   L-Glutamine + H2O + 5-Phospho-alpha-D-ribose 1-diphosphate → L-Glutamate + Diphosphate + 5-Phospho-beta-D-ribosylamine  (cytosol)
   Genes: k141_76_4 or k141_88_7

14. Phosphoribosylglycinamide synthase, EC 6.3.4.13
   ATP + Glycine + 5-Phospho-beta-D-ribosylamine ⇌ ADP + N1-(5-Phospho-D-ribosyl)glycinamide + H+ + Phosphate  (cytosol)
   Genes: k141_111_36

15. GAR transformylase-T, EC 2.1.2.-
   ATP + Formate + N1-(5-Phospho-D-ribosyl)glycinamide → ADP + N2-Formyl-N1-(5-phospho-D-ribosyl)glycinamide + H+ + Phosphate  (cytosol)
   Genes: k141_111_82 or k141_69_42

16. Aspartate carbamoyltransferase, EC 2.1.3.2
   L-Aspartate + Carbamoyl phosphate → N-Carbamoyl-L-aspartate + H+ + Phosphate  (cytosol)
   Genes: k141_49_35 or k141_76_2 or (k141_49_35 and k141_64_11)

17. Dihydroorotase, EC 3.5.2.3
   (S)-Dihydroorotate + H2O ⇌ N-Carbamoyl-L-aspartate + H+  (cytosol)
   Genes: k141_64_11 or k141_76_2

18. CTP synthase (glutamine), EC 6.3.4.2
   ATP + L-Glutamine + H2O + UTP → ADP + CTP + L-Glutamate + 2 H+ + Phosphate  (cytosol)
   Genes: k141_49_49

19. Dihydoorotic acid dehydrogenase (quinone8)
   (S)-Dihydroorotate + Ubiquinone-8 → Orotate + Ubiquinol-8  (cytosol)
   Genes: k141_49_5 or (k141_49_4 and k141_49_5)

20. Dihydroorotic acid (menaquinone-8)
   (S)-Dihydroorotate + Menaquinone 8 → Menaquinol 8 + Orotate  (cytosol)
   Genes: k141_49_4 and k141_49_5

21. Dihydoorotic acid dehydrogenase  irreversible, EC 1.3.99.11
   (S)-Dihydroorotate + O2 → Hydrogen peroxide + Orotate  (cytosol)
   Genes: k141_49_4 and k141_49_5

22. IMP dehydrogenase, EC 1.1.1.205
   H2O + IMP + NAD+ → H+ + NADH + Xanthosine 5'-phosphate  (cytosol)
   Genes: k141_150_38 or k141_99_64

23. GMP synthase, EC 6.3.5.2
   ATP + Ammonium + Xanthosine 5'-phosphate → AMP + GMP + 2 H+ + Diphosphate  (cytosol)
   Genes: k141_45_16 or k141_45_17

24. Guanylate kinase  GMPdATP, EC 2.7.4.8
   DATP + GMP ⇌ DADP + GDP  (cytosol)
   Genes: k141_125_49

25. GMP synthase, EC 6.3.5.2
   ATP + L-Glutamine + H2O + Xanthosine 5'-phosphate → AMP + L-Glutamate + GMP + 2 H+ + Diphosphate  (cytosol)
   Genes: k141_40_54 or k141_45_16 or k141_45_17

26. Orotidine-5'-phosphate decarboxylase, EC 4.1.1.23
   H+ + Orotidine 5'-phosphate → CO2 + UMP  (cytosol)
   Genes: k141_75_11

27. Phosphoribosylaminoimidazolesuccinocarboxamide synthase, EC 6.3.2.6
   5-amino-1-(5-phospho-D-ribosyl)imidazole-4-carboxylate + L-Aspartate + ATP → (S)-2-[5-Amino-1-(5-phospho-D-ribosyl)imidazole-4-carboxamido]succinate + ADP + H+ + Phosphate  (cytosol)
   Genes: k141_149_14

28. YUMP synthetase
   Alpha-D-Ribose 5-phosphate + Uracil ⇌ H2O + Pseudouridine 5 phosphate  (cytosol)
   Genes: k141_114_9 or k141_149_11 or (k141_125_67 and k141_143_6)

Genes: k141_125_68, k141_70_15, k141_101_11, k141_125_1, k141_2_11, k141_69_42, k141_49_35, k141_76_2, k141_64_11, k141_49_49, k141_49_5, k141_49_4, k141_5_25, k141_111_36, k141_111_82, k141_5_6, k141_125_49, k141_76_4, k141_88_7, k141_45_16, k141_45_17, k141_40_54, k141_150_38, k141_99_64, k141_75_11, k141_56_5, k141_149_14, k141_75_27, k141_114_9, k141_149_11, k141_125_67, k141_143_6

Subsystem: Purine and Pyrimidine Biosynthesis